modelKMX_hLF (edkerk/pcSecYeastSpecies): Reactions with no subsystem (part 71 of 113)
Organism: an organism or community that the file does not name
17128 reactions and 738 genes.

- ATP + H2O + KLMA 80235 translocate 1 => H+ + ADP + phosphate + KLMA 80235 translocate 2 in the cytoplasm. KLMA_80235_Post_translation_PSTB_sec_Get3_complex, no gene assigned.
- KLMA 80238 peptide => KLMA 80238 translocate 1 in the cytoplasm. KLMA_80238_Post_translation_PSTA_sec_RAC_complex, no gene assigned.
- ATP + H2O + KLMA 80238 translocate 1 => H+ + ADP + phosphate + KLMA 80238 translocate 2 in the cytoplasm. KLMA_80238_Post_translation_PSTA_sec_Ssa1_Ydj1_Snl1_complex, no gene assigned.
- KLMA 80238 translocate 2 => KLMA 80238 translocate 3 in the cytoplasm. KLMA_80238_Post_translation_PSTA_sec_SEC61SEC63C_complex, no gene assigned.
- KLMA 80273 peptide => KLMA 80273 translocate 1 in the cytoplasm. KLMA_80273_Post_translation_PSTA_sec_RAC_complex, no gene assigned.
- ATP + H2O + KLMA 80273 translocate 1 => H+ + ADP + phosphate + KLMA 80273 translocate 2 in the cytoplasm. KLMA_80273_Post_translation_PSTA_sec_Ssa1_Ydj1_Snl1_complex, no gene assigned.
- KLMA 80273 translocate 2 => KLMA 80273 translocate 3 in the cytoplasm. KLMA_80273_Post_translation_PSTA_sec_SEC61SEC63C_complex, no gene assigned.
- KLMA 80276 peptide => KLMA 80276 translocate 1 in the cytoplasm. KLMA_80276 signal peptide recognition, no gene assigned.
- KLMA 80276 translocate 1 => KLMA 80276 translocate 2 in the cytoplasm. KLMA_80276 signal peptide recognition, no gene assigned.
- 2 H2O + 2 GTP + KLMA 80276 translocate 2 => H+ + 2 phosphate + 2 GDP + KLMA 80276 translocate 3 in the cytoplasm. Biding of KLMA_80276-SRPC-SRC to the translocator SEC61C SRCPC and SRC dissociation, no gene assigned.
- 2 H2O + 2 GTP + KLMA 80276 translocate 2 => H+ + 2 phosphate + 2 GDP + KLMA 80276 translocate 3 in the cytoplasm. Biding of KLMA_80276-SRPC-SRC to the translocator SEC61C alternative SRCPC and SRC dissociation, no gene assigned.
- KLMA 80292 peptide => KLMA 80292 translocate 1 in the cytoplasm. KLMA_80292 signal peptide recognition, no gene assigned.
- KLMA 80292 translocate 1 => KLMA 80292 translocate 2 in the cytoplasm. KLMA_80292 signal peptide recognition, no gene assigned.
- 2 H2O + 2 GTP + KLMA 80292 translocate 2 => H+ + 2 phosphate + 2 GDP + KLMA 80292 translocate 3 in the cytoplasm. Biding of KLMA_80292-SRPC-SRC to the translocator SEC61C SRCPC and SRC dissociation, no gene assigned.
- 2 H2O + 2 GTP + KLMA 80292 translocate 2 => H+ + 2 phosphate + 2 GDP + KLMA 80292 translocate 3 in the cytoplasm. Biding of KLMA_80292-SRPC-SRC to the translocator SEC61C alternative SRCPC and SRC dissociation, no gene assigned.
- KLMA 80294 peptide => KLMA 80294 folding in the cytoplasm. KLMA_80294 folding into c, no gene assigned.
- KLMA 80294 folding => KLMA 80294 misfolding in the cytoplasm. KLMA_80294 Misfolding, no gene assigned.
- KLMA 80294 misfolding => KLMA 80294 subunit in the cytoplasm. KLMA_80294 Misfolding, no gene assigned.
- 380 ATP + 380 H2O + KLMA 80294 subunit => 380 H+ + 380 ADP + 380 phosphate + 15 L-glycine + 23 L-serine + 24 L-glutamate + 10 L-glutamine + 20 L-aspartate + 15 L-alanine + 7 L-asparagine + 9 L-arginine + 17 L-threonine + 3 L-cysteine + 5 L-tryptophan + 8 L-methionine + 23 L-leucine + 26 L-valine + 19 L-isoleucine + 21 L-lysine + 15 L-proline + 10 L-histidine + 12 L-phenylalanine + 12 L-tyrosine in the cytoplasm. r_KLMA_80294_subunit_degradation, no gene assigned.
- KLMA 80299 peptide => KLMA 80299 folding in the cytoplasm. KLMA_80299 folding into c, no gene assigned.
- KLMA 80299 folding => KLMA 80299 misfolding in the cytoplasm. KLMA_80299 Misfolding, no gene assigned.
- KLMA 80299 misfolding => KLMA 80299 subunit in the cytoplasm. KLMA_80299 Misfolding, no gene assigned.
- 1801 ATP + 1801 H2O + KLMA 80299 subunit => 1801 H+ + 1801 ADP + 1801 phosphate + 95 L-glycine + 110 L-serine + 80 L-glutamate + 47 L-glutamine + 90 L-aspartate + 93 L-alanine + 61 L-asparagine + 61 L-arginine + 87 L-threonine + 12 L-cysteine + 16 L-tryptophan + 18 L-methionine + 142 L-leucine + 108 L-valine + 85 L-isoleucine + 85 L-lysine + 70 L-proline + 24 L-histidine + 58 L-phenylalanine + 45 L-tyrosine in the cytoplasm. r_KLMA_80299_subunit_degradation, no gene assigned.
- KLMA 80301 peptide => KLMA 80301 folding in the cytoplasm. KLMA_80301 folding into c, no gene assigned.
- KLMA 80301 folding => KLMA 80301 misfolding in the cytoplasm. KLMA_80301 Misfolding, no gene assigned.
- KLMA 80301 misfolding => KLMA 80301 subunit in the cytoplasm. KLMA_80301 Misfolding, no gene assigned.
- 205 ATP + 205 H2O + KLMA 80301 subunit => 205 H+ + 205 ADP + 205 phosphate + 11 L-glycine + 11 L-serine + 13 L-glutamate + 8 L-glutamine + 9 L-aspartate + 8 L-alanine + 7 L-asparagine + 8 L-arginine + 5 L-threonine + 4 L-cysteine + L-tryptophan + 4 L-methionine + 9 L-leucine + 11 L-valine + 6 L-isoleucine + 15 L-lysine + 6 L-proline + 5 L-histidine + 12 L-phenylalanine + 6 L-tyrosine in the cytoplasm. r_KLMA_80301_subunit_degradation, no gene assigned.
- KLMA 80302 peptide => KLMA 80302 folding in the cytoplasm. KLMA_80302 folding into c, no gene assigned.
- KLMA 80302 folding => KLMA 80302 misfolding in the cytoplasm. KLMA_80302 Misfolding, no gene assigned.
- KLMA 80302 misfolding => KLMA 80302 subunit in the cytoplasm. KLMA_80302 Misfolding, no gene assigned.
- 882 ATP + 882 H2O + KLMA 80302 subunit => 882 H+ + 882 ADP + 882 phosphate + 60 L-glycine + 52 L-serine + 42 L-glutamate + 26 L-glutamine + 35 L-aspartate + 65 L-alanine + 32 L-asparagine + 22 L-arginine + 32 L-threonine + 3 L-cysteine + 8 L-tryptophan + 5 L-methionine + 67 L-leucine + 44 L-valine + 35 L-isoleucine + 41 L-lysine + 38 L-proline + 17 L-histidine + 31 L-phenylalanine + 25 L-tyrosine in the cytoplasm. r_KLMA_80302_subunit_degradation, no gene assigned.
- KLMA 80306 peptide => KLMA 80306 folding in the cytoplasm. KLMA_80306 folding into c, no gene assigned.
- KLMA 80306 folding => KLMA 80306 misfolding in the cytoplasm. KLMA_80306 Misfolding, no gene assigned.
- KLMA 80306 misfolding => KLMA 80306 subunit in the cytoplasm. KLMA_80306 Misfolding, no gene assigned.
- 456 ATP + 456 H2O + KLMA 80306 subunit => 456 H+ + 456 ADP + 456 phosphate + 43 L-glycine + 19 L-serine + 24 L-glutamate + 9 L-glutamine + 15 L-aspartate + 38 L-alanine + 11 L-asparagine + 6 L-arginine + 15 L-threonine + 6 L-cysteine + 5 L-tryptophan + 8 L-methionine + 23 L-leucine + 36 L-valine + 22 L-isoleucine + 30 L-lysine + 15 L-proline + 6 L-histidine + 8 L-phenylalanine + 13 L-tyrosine in the cytoplasm. r_KLMA_80306_subunit_degradation, no gene assigned.
- KLMA 80312 peptide => KLMA 80312 folding in the cytoplasm. KLMA_80312 folding into c, no gene assigned.
- KLMA 80312 folding => KLMA 80312 misfolding in the cytoplasm. KLMA_80312 Misfolding, no gene assigned.
- KLMA 80312 misfolding => KLMA 80312 subunit in the cytoplasm. KLMA_80312 Misfolding, no gene assigned.
- 865 ATP + 865 H2O + KLMA 80312 subunit => 865 H+ + 865 ADP + 865 phosphate + 40 L-glycine + 39 L-serine + 67 L-glutamate + 14 L-glutamine + 40 L-aspartate + 56 L-alanine + 22 L-asparagine + 36 L-arginine + 33 L-threonine + 5 L-cysteine + 7 L-tryptophan + 15 L-methionine + 53 L-leucine + 51 L-valine + 36 L-isoleucine + 59 L-lysine + 30 L-proline + 12 L-histidine + 32 L-phenylalanine + 20 L-tyrosine in the cytoplasm. r_KLMA_80312_subunit_degradation, no gene assigned.
- KLMA 80317 peptide => KLMA 80317 folding in the cytoplasm. KLMA_80317 folding into c, no gene assigned.
- KLMA 80317 folding => KLMA 80317 misfolding in the cytoplasm. KLMA_80317 Misfolding, no gene assigned.
- KLMA 80317 misfolding => KLMA 80317 subunit in the cytoplasm. KLMA_80317 Misfolding, no gene assigned.
- 656 ATP + 656 H2O + KLMA 80317 subunit => 656 H+ + 656 ADP + 656 phosphate + 35 L-glycine + 41 L-serine + 40 L-glutamate + 19 L-glutamine + 20 L-aspartate + 27 L-alanine + 28 L-asparagine + 18 L-arginine + 20 L-threonine + 5 L-cysteine + 10 L-tryptophan + 9 L-methionine + 47 L-leucine + 42 L-valine + 35 L-isoleucine + 31 L-lysine + 20 L-proline + 14 L-histidine + 24 L-phenylalanine + 21 L-tyrosine in the cytoplasm. r_KLMA_80317_subunit_degradation, no gene assigned.
- KLMA 80318 peptide => KLMA 80318 folding in the cytoplasm. KLMA_80318 folding into c, no gene assigned.
- KLMA 80318 folding => KLMA 80318 misfolding in the cytoplasm. KLMA_80318 Misfolding, no gene assigned.
- KLMA 80318 misfolding => KLMA 80318 subunit in the cytoplasm. KLMA_80318 Misfolding, no gene assigned.
- 741 ATP + 741 H2O + KLMA 80318 subunit => 741 H+ + 741 ADP + 741 phosphate + 40 L-glycine + 40 L-serine + 46 L-glutamate + 18 L-glutamine + 32 L-aspartate + 39 L-alanine + 26 L-asparagine + 18 L-arginine + 31 L-threonine + 3 L-cysteine + 7 L-tryptophan + 14 L-methionine + 57 L-leucine + 35 L-valine + 34 L-isoleucine + 41 L-lysine + 34 L-proline + 10 L-histidine + 20 L-phenylalanine + 26 L-tyrosine in the cytoplasm. r_KLMA_80318_subunit_degradation, no gene assigned.
- KLMA 80322 peptide => KLMA 80322 translocate 1 in the cytoplasm. KLMA_80322 signal peptide recognition, no gene assigned.
- KLMA 80322 translocate 1 => KLMA 80322 translocate 2 in the cytoplasm. KLMA_80322 signal peptide recognition, no gene assigned.
- 2 H2O + 2 GTP + KLMA 80322 translocate 2 => H+ + 2 phosphate + 2 GDP + KLMA 80322 translocate 3 in the cytoplasm. Biding of KLMA_80322-SRPC-SRC to the translocator SEC61C SRCPC and SRC dissociation, no gene assigned.
- 2 H2O + 2 GTP + KLMA 80322 translocate 2 => H+ + 2 phosphate + 2 GDP + KLMA 80322 translocate 3 in the cytoplasm. Biding of KLMA_80322-SRPC-SRC to the translocator SEC61C alternative SRCPC and SRC dissociation, no gene assigned.
- KLMA 80332 peptide => KLMA 80332 folding in the cytoplasm. KLMA_80332 folding into c, no gene assigned.
- KLMA 80332 folding => KLMA 80332 misfolding in the cytoplasm. KLMA_80332 Misfolding, no gene assigned.
- KLMA 80332 misfolding => KLMA 80332 subunit in the cytoplasm. KLMA_80332 Misfolding, no gene assigned.
- 336 ATP + 336 H2O + KLMA 80332 subunit => 336 H+ + 336 ADP + 336 phosphate + 7 L-glycine + 15 L-serine + 28 L-glutamate + 7 L-glutamine + 15 L-aspartate + 10 L-alanine + 13 L-asparagine + 13 L-arginine + 14 L-threonine + L-cysteine + L-tryptophan + 5 L-methionine + 22 L-leucine + 16 L-valine + 26 L-isoleucine + 24 L-lysine + 14 L-proline + 5 L-histidine + 14 L-phenylalanine + 10 L-tyrosine in the cytoplasm. r_KLMA_80332_subunit_degradation, no gene assigned.
- KLMA 80334 peptide => KLMA 80334 folding in the cytoplasm. KLMA_80334 folding into c, no gene assigned.
- KLMA 80334 folding => KLMA 80334 misfolding in the cytoplasm. KLMA_80334 Misfolding, no gene assigned.
- KLMA 80334 misfolding => KLMA 80334 subunit in the cytoplasm. KLMA_80334 Misfolding, no gene assigned.
- 197 ATP + 197 H2O + KLMA 80334 subunit => 197 H+ + 197 ADP + 197 phosphate + 20 L-glycine + 7 L-serine + 16 L-glutamate + 2 L-glutamine + 9 L-aspartate + 6 L-alanine + 5 L-asparagine + 6 L-arginine + 9 L-threonine + 5 L-cysteine + 2 L-tryptophan + 7 L-methionine + 11 L-leucine + 8 L-valine + 11 L-isoleucine + 11 L-lysine + 5 L-proline + 3 L-histidine + 3 L-phenylalanine + 7 L-tyrosine in the cytoplasm. r_KLMA_80334_subunit_degradation, no gene assigned.
- KLMA 80337 peptide => KLMA 80337 translocate 1 in the cytoplasm. KLMA_80337_Post_translation_PSTB_sec_Sgt2_Get4_Get5_complex, no gene assigned.
- ATP + H2O + KLMA 80337 translocate 1 => H+ + ADP + phosphate + KLMA 80337 translocate 2 in the cytoplasm. KLMA_80337_Post_translation_PSTB_sec_Get3_complex, no gene assigned.
- KLMA 80339 peptide => KLMA 80339 folding in the cytoplasm. KLMA_80339 folding into c, no gene assigned.
- KLMA 80339 folding => KLMA 80339 misfolding in the cytoplasm. KLMA_80339 Misfolding, no gene assigned.
- KLMA 80339 misfolding => KLMA 80339 subunit in the cytoplasm. KLMA_80339 Misfolding, no gene assigned.
- 475 ATP + 475 H2O + KLMA 80339 subunit => 475 H+ + 475 ADP + 475 phosphate + 36 L-glycine + 22 L-serine + 30 L-glutamate + 9 L-glutamine + 17 L-aspartate + 29 L-alanine + 11 L-asparagine + 12 L-arginine + 13 L-threonine + 11 L-cysteine + 4 L-tryptophan + 7 L-methionine + 29 L-leucine + 30 L-valine + 21 L-isoleucine + 29 L-lysine + 19 L-proline + 10 L-histidine + 15 L-phenylalanine + 13 L-tyrosine in the cytoplasm. r_KLMA_80339_subunit_degradation, no gene assigned.
- KLMA 80344 peptide => KLMA 80344 folding in the cytoplasm. KLMA_80344 folding into c, no gene assigned.
- KLMA 80344 folding => KLMA 80344 misfolding in the cytoplasm. KLMA_80344 Misfolding, no gene assigned.
- KLMA 80344 misfolding => KLMA 80344 subunit in the cytoplasm. KLMA_80344 Misfolding, no gene assigned.
- 659 ATP + 659 H2O + KLMA 80344 subunit => 659 H+ + 659 ADP + 659 phosphate + 30 L-glycine + 31 L-serine + 35 L-glutamate + 27 L-glutamine + 30 L-aspartate + 35 L-alanine + 17 L-asparagine + 19 L-arginine + 31 L-threonine + 7 L-cysteine + 2 L-tryptophan + 16 L-methionine + 41 L-leucine + 32 L-valine + 37 L-isoleucine + 37 L-lysine + 28 L-proline + 15 L-histidine + 18 L-phenylalanine + 20 L-tyrosine in the cytoplasm. r_KLMA_80344_subunit_degradation, no gene assigned.
- KLMA 80348 peptide => KLMA 80348 folding in the cytoplasm. KLMA_80348 folding into c, no gene assigned.
- KLMA 80348 folding => KLMA 80348 misfolding in the cytoplasm. KLMA_80348 Misfolding, no gene assigned.
- KLMA 80348 misfolding => KLMA 80348 subunit in the cytoplasm. KLMA_80348 Misfolding, no gene assigned.
- 998 ATP + 998 H2O + KLMA 80348 subunit => 998 H+ + 998 ADP + 998 phosphate + 39 L-glycine + 46 L-serine + 56 L-glutamate + 36 L-glutamine + 46 L-aspartate + 65 L-alanine + 36 L-asparagine + 34 L-arginine + 37 L-threonine + 3 L-cysteine + 10 L-tryptophan + 10 L-methionine + 68 L-leucine + 67 L-valine + 39 L-isoleucine + 60 L-lysine + 42 L-proline + 11 L-histidine + 37 L-phenylalanine + 27 L-tyrosine in the cytoplasm. r_KLMA_80348_subunit_degradation, no gene assigned.
- KLMA 80361 peptide => KLMA 80361 folding in the cytoplasm. KLMA_80361 folding into c, no gene assigned.
- KLMA 80361 folding => KLMA 80361 misfolding in the cytoplasm. KLMA_80361 Misfolding, no gene assigned.
- KLMA 80361 misfolding => KLMA 80361 subunit in the cytoplasm. KLMA_80361 Misfolding, no gene assigned.
- 418 ATP + 418 H2O + KLMA 80361 subunit => 418 H+ + 418 ADP + 418 phosphate + 17 L-glycine + 22 L-serine + 18 L-glutamate + 11 L-glutamine + 22 L-aspartate + 31 L-alanine + 17 L-asparagine + 15 L-arginine + 20 L-threonine + 6 L-cysteine + 9 L-methionine + 33 L-leucine + 21 L-valine + 30 L-isoleucine + 15 L-lysine + 10 L-proline + 12 L-histidine + 7 L-phenylalanine + 7 L-tyrosine in the cytoplasm. r_KLMA_80361_subunit_degradation, no gene assigned.
- KLMA 80367 peptide => KLMA 80367 folding in the cytoplasm. KLMA_80367 folding into c, no gene assigned.
- KLMA 80367 folding => KLMA 80367 misfolding in the cytoplasm. KLMA_80367 Misfolding, no gene assigned.
- KLMA 80367 misfolding => KLMA 80367 subunit in the cytoplasm. KLMA_80367 Misfolding, no gene assigned.
- 845 ATP + 845 H2O + KLMA 80367 subunit => 845 H+ + 845 ADP + 845 phosphate + 55 L-glycine + 42 L-serine + 54 L-glutamate + 18 L-glutamine + 45 L-aspartate + 65 L-alanine + 32 L-asparagine + 29 L-arginine + 49 L-threonine + 2 L-cysteine + L-tryptophan + 7 L-methionine + 47 L-leucine + 44 L-valine + 38 L-isoleucine + 50 L-lysine + 28 L-proline + 5 L-histidine + 28 L-phenylalanine + 12 L-tyrosine in the cytoplasm. r_KLMA_80367_subunit_degradation, no gene assigned.
- KLMA 80369 peptide => KLMA 80369 folding in the cytoplasm. KLMA_80369 folding into c, no gene assigned.
- KLMA 80369 folding => KLMA 80369 misfolding in the cytoplasm. KLMA_80369 Misfolding, no gene assigned.
- KLMA 80369 misfolding => KLMA 80369 subunit in the cytoplasm. KLMA_80369 Misfolding, no gene assigned.
- 1394 ATP + 1394 H2O + KLMA 80369 subunit => 1394 H+ + 1394 ADP + 1394 phosphate + 54 L-glycine + 61 L-serine + 85 L-glutamate + 20 L-glutamine + 75 L-aspartate + 57 L-alanine + 45 L-asparagine + 46 L-arginine + 63 L-threonine + 11 L-cysteine + 22 L-tryptophan + 17 L-methionine + 97 L-leucine + 83 L-valine + 71 L-isoleucine + 95 L-lysine + 52 L-proline + 21 L-histidine + 50 L-phenylalanine + 49 L-tyrosine in the cytoplasm. r_KLMA_80369_subunit_degradation, no gene assigned.
- KLMA 80379 peptide => KLMA 80379 translocate 1 in the cytoplasm. KLMA_80379 signal peptide recognition, no gene assigned.
- KLMA 80379 translocate 1 => KLMA 80379 translocate 2 in the cytoplasm. KLMA_80379 signal peptide recognition, no gene assigned.
- 2 H2O + 2 GTP + KLMA 80379 translocate 2 => H+ + 2 phosphate + 2 GDP + KLMA 80379 translocate 3 in the cytoplasm. Biding of KLMA_80379-SRPC-SRC to the translocator SEC61C SRCPC and SRC dissociation, no gene assigned.
- 2 H2O + 2 GTP + KLMA 80379 translocate 2 => H+ + 2 phosphate + 2 GDP + KLMA 80379 translocate 3 in the cytoplasm. Biding of KLMA_80379-SRPC-SRC to the translocator SEC61C alternative SRCPC and SRC dissociation, no gene assigned.
- KLMA 80389 peptide => KLMA 80389 translocate 1 in the cytoplasm. KLMA_80389_Post_translation_PSTA_sec_RAC_complex, no gene assigned.
- ATP + H2O + KLMA 80389 translocate 1 => H+ + ADP + phosphate + KLMA 80389 translocate 2 in the cytoplasm. KLMA_80389_Post_translation_PSTA_sec_Ssa1_Ydj1_Snl1_complex, no gene assigned.
- KLMA 80389 translocate 2 => KLMA 80389 translocate 3 in the cytoplasm. KLMA_80389_Post_translation_PSTA_sec_SEC61SEC63C_complex, no gene assigned.
- KLMA 80406 peptide => KLMA 80406 folding in the cytoplasm. KLMA_80406 folding into c, no gene assigned.
- KLMA 80406 folding => KLMA 80406 misfolding in the cytoplasm. KLMA_80406 Misfolding, no gene assigned.
- KLMA 80406 misfolding => KLMA 80406 subunit in the cytoplasm. KLMA_80406 Misfolding, no gene assigned.
- 496 ATP + 496 H2O + KLMA 80406 subunit => 496 H+ + 496 ADP + 496 phosphate + 19 L-glycine + 30 L-serine + 24 L-glutamate + 14 L-glutamine + 26 L-aspartate + 29 L-alanine + 15 L-asparagine + 16 L-arginine + 23 L-threonine + 2 L-cysteine + 4 L-tryptophan + 5 L-methionine + 40 L-leucine + 26 L-valine + 24 L-isoleucine + 24 L-lysine + 15 L-proline + 15 L-histidine + 17 L-phenylalanine + 15 L-tyrosine in the cytoplasm. r_KLMA_80406_subunit_degradation, no gene assigned.
- KLMA 80411 peptide => KLMA 80411 translocate 1 in the cytoplasm. KLMA_80411_Post_translation_PSTA_sec_RAC_complex, no gene assigned.
- ATP + H2O + KLMA 80411 translocate 1 => H+ + ADP + phosphate + KLMA 80411 translocate 2 in the cytoplasm. KLMA_80411_Post_translation_PSTA_sec_Ssa1_Ydj1_Snl1_complex, no gene assigned.
- KLMA 80411 translocate 2 => KLMA 80411 translocate 3 in the cytoplasm. KLMA_80411_Post_translation_PSTA_sec_SEC61SEC63C_complex, no gene assigned.
- KLMA 80412 peptide => KLMA 80412 folding in the cytoplasm. KLMA_80412 folding into c, no gene assigned.
- KLMA 80412 folding => KLMA 80412 misfolding in the cytoplasm. KLMA_80412 Misfolding, no gene assigned.
- KLMA 80412 misfolding => KLMA 80412 subunit in the cytoplasm. KLMA_80412 Misfolding, no gene assigned.
- 868 ATP + 868 H2O + KLMA 80412 subunit => 868 H+ + 868 ADP + 868 phosphate + 50 L-glycine + 56 L-serine + 45 L-glutamate + 21 L-glutamine + 38 L-aspartate + 55 L-alanine + 25 L-asparagine + 28 L-arginine + 46 L-threonine + 12 L-cysteine + 15 L-tryptophan + 15 L-methionine + 52 L-leucine + 52 L-valine + 34 L-isoleucine + 43 L-lysine + 29 L-proline + 8 L-histidine + 23 L-phenylalanine + 22 L-tyrosine in the cytoplasm. r_KLMA_80412_subunit_degradation, no gene assigned.
- KLMA 80415 peptide => KLMA 80415 translocate 1 in the cytoplasm. KLMA_80415 signal peptide recognition, no gene assigned.
- KLMA 80415 translocate 1 => KLMA 80415 translocate 2 in the cytoplasm. KLMA_80415 signal peptide recognition, no gene assigned.
- 2 H2O + 2 GTP + KLMA 80415 translocate 2 => H+ + 2 phosphate + 2 GDP + KLMA 80415 translocate 3 in the cytoplasm. Biding of KLMA_80415-SRPC-SRC to the translocator SEC61C SRCPC and SRC dissociation, no gene assigned.
- 2 H2O + 2 GTP + KLMA 80415 translocate 2 => H+ + 2 phosphate + 2 GDP + KLMA 80415 translocate 3 in the cytoplasm. Biding of KLMA_80415-SRPC-SRC to the translocator SEC61C alternative SRCPC and SRC dissociation, no gene assigned.
- KLMA 80416 peptide => KLMA 80416 translocate 1 in the cytoplasm. KLMA_80416_Post_translation_PSTA_sec_RAC_complex, no gene assigned.
- ATP + H2O + KLMA 80416 translocate 1 => H+ + ADP + phosphate + KLMA 80416 translocate 2 in the cytoplasm. KLMA_80416_Post_translation_PSTA_sec_Ssa1_Ydj1_Snl1_complex, no gene assigned.
- KLMA 80416 translocate 2 => KLMA 80416 translocate 3 in the cytoplasm. KLMA_80416_Post_translation_PSTA_sec_SEC61SEC63C_complex, no gene assigned.
- KLMA 80427 peptide => KLMA 80427 translocate 1 in the cytoplasm. KLMA_80427_Post_translation_PSTA_sec_RAC_complex, no gene assigned.
- ATP + H2O + KLMA 80427 translocate 1 => H+ + ADP + phosphate + KLMA 80427 translocate 2 in the cytoplasm. KLMA_80427_Post_translation_PSTA_sec_Ssa1_Ydj1_Snl1_complex, no gene assigned.
- KLMA 80427 translocate 2 => KLMA 80427 translocate 3 in the cytoplasm. KLMA_80427_Post_translation_PSTA_sec_SEC61SEC63C_complex, no gene assigned.
- KLMA 90002 peptide => KLMA 90002 translocate 1 in the cytoplasm. KLMA_90002 signal peptide recognition, no gene assigned.
- KLMA 90002 translocate 1 => KLMA 90002 translocate 2 in the cytoplasm. KLMA_90002 signal peptide recognition, no gene assigned.
- 2 H2O + 2 GTP + KLMA 90002 translocate 2 => H+ + 2 phosphate + 2 GDP + KLMA 90002 translocate 3 in the cytoplasm. Biding of KLMA_90002-SRPC-SRC to the translocator SEC61C SRCPC and SRC dissociation, no gene assigned.
- 2 H2O + 2 GTP + KLMA 90002 translocate 2 => H+ + 2 phosphate + 2 GDP + KLMA 90002 translocate 3 in the cytoplasm. Biding of KLMA_90002-SRPC-SRC to the translocator SEC61C alternative SRCPC and SRC dissociation, no gene assigned.
- KLMA 90003 peptide => KLMA 90003 translocate 1 in the cytoplasm. KLMA_90003 signal peptide recognition, no gene assigned.
- KLMA 90003 translocate 1 => KLMA 90003 translocate 2 in the cytoplasm. KLMA_90003 signal peptide recognition, no gene assigned.
- 2 H2O + 2 GTP + KLMA 90003 translocate 2 => H+ + 2 phosphate + 2 GDP + KLMA 90003 translocate 3 in the cytoplasm. Biding of KLMA_90003-SRPC-SRC to the translocator SEC61C SRCPC and SRC dissociation, no gene assigned.
- 2 H2O + 2 GTP + KLMA 90003 translocate 2 => H+ + 2 phosphate + 2 GDP + KLMA 90003 translocate 3 in the cytoplasm. Biding of KLMA_90003-SRPC-SRC to the translocator SEC61C alternative SRCPC and SRC dissociation, no gene assigned.
- KLMA 90009 peptide => KLMA 90009 translocate 1 in the cytoplasm. KLMA_90009 signal peptide recognition, no gene assigned.
- KLMA 90009 translocate 1 => KLMA 90009 translocate 2 in the cytoplasm. KLMA_90009 signal peptide recognition, no gene assigned.
- 2 H2O + 2 GTP + KLMA 90009 translocate 2 => H+ + 2 phosphate + 2 GDP + KLMA 90009 translocate 3 in the cytoplasm. Biding of KLMA_90009-SRPC-SRC to the translocator SEC61C SRCPC and SRC dissociation, no gene assigned.
- 2 H2O + 2 GTP + KLMA 90009 translocate 2 => H+ + 2 phosphate + 2 GDP + KLMA 90009 translocate 3 in the cytoplasm. Biding of KLMA_90009-SRPC-SRC to the translocator SEC61C alternative SRCPC and SRC dissociation, no gene assigned.
- KLMA 90010 peptide => KLMA 90010 translocate 1 in the cytoplasm. KLMA_90010 signal peptide recognition, no gene assigned.
- KLMA 90010 translocate 1 => KLMA 90010 translocate 2 in the cytoplasm. KLMA_90010 signal peptide recognition, no gene assigned.
- 2 H2O + 2 GTP + KLMA 90010 translocate 2 => H+ + 2 phosphate + 2 GDP + KLMA 90010 translocate 3 in the cytoplasm. Biding of KLMA_90010-SRPC-SRC to the translocator SEC61C SRCPC and SRC dissociation, no gene assigned.
- 2 H2O + 2 GTP + KLMA 90010 translocate 2 => H+ + 2 phosphate + 2 GDP + KLMA 90010 translocate 3 in the cytoplasm. Biding of KLMA_90010-SRPC-SRC to the translocator SEC61C alternative SRCPC and SRC dissociation, no gene assigned.
- KLMA 90011 peptide => KLMA 90011 translocate 1 in the cytoplasm. KLMA_90011 signal peptide recognition, no gene assigned.
- KLMA 90011 translocate 1 => KLMA 90011 translocate 2 in the cytoplasm. KLMA_90011 signal peptide recognition, no gene assigned.
- 2 H2O + 2 GTP + KLMA 90011 translocate 2 => H+ + 2 phosphate + 2 GDP + KLMA 90011 translocate 3 in the cytoplasm. Biding of KLMA_90011-SRPC-SRC to the translocator SEC61C SRCPC and SRC dissociation, no gene assigned.
- 2 H2O + 2 GTP + KLMA 90011 translocate 2 => H+ + 2 phosphate + 2 GDP + KLMA 90011 translocate 3 in the cytoplasm. Biding of KLMA_90011-SRPC-SRC to the translocator SEC61C alternative SRCPC and SRC dissociation, no gene assigned.
- KLMA 90012 peptide => KLMA 90012 translocate 1 in the cytoplasm. KLMA_90012 signal peptide recognition, no gene assigned.
- KLMA 90012 translocate 1 => KLMA 90012 translocate 2 in the cytoplasm. KLMA_90012 signal peptide recognition, no gene assigned.
- 2 H2O + 2 GTP + KLMA 90012 translocate 2 => H+ + 2 phosphate + 2 GDP + KLMA 90012 translocate 3 in the cytoplasm. Biding of KLMA_90012-SRPC-SRC to the translocator SEC61C SRCPC and SRC dissociation, no gene assigned.
- 2 H2O + 2 GTP + KLMA 90012 translocate 2 => H+ + 2 phosphate + 2 GDP + KLMA 90012 translocate 3 in the cytoplasm. Biding of KLMA_90012-SRPC-SRC to the translocator SEC61C alternative SRCPC and SRC dissociation, no gene assigned.
- 741 ATP + 1482 H2O + 741 GTP + 26 Val-tRNA(Val) + 24 Ile-tRNA(Ile) + 34 Leu-tRNA(Leu) + 5 Trp-tRNA(Trp) + 5 Met-tRNA(Met) + 3 Cys-tRNA(Cys) + 6 His-tRNA(His) + 21 Tyr-tRNA(Tyr) + 19 Ala-tRNA(Ala) + 11 Asn-tRNA(Asn) + 11 Gln-tRNA(Gln) + 31 Gly-tRNA(Gly) + 29 Lys-tRNA(Lys) + 15 Phe-tRNA(Phe) + 19 Pro-tRNA(Pro) + 28 Ser-tRNA(Ser) + 20 Thr-tRNA(Thr) + 22 Asp-tRNA(Asp) + 18 s_0428 + 23 s_0748 => 1482 H+ + 741 ADP + 1482 phosphate + 741 GDP + 26 tRNA(Val), cytoplasmic + 24 tRNA(Ile), cytoplasmic + 34 tRNA(Leu), cytoplasmic + 5 tRNA(Trp), cytoplasmic + 5 tRNA(Met), cytoplasmic + 3 tRNA(Cys), cytoplasmic + 6 tRNA(His), cytoplasmic + 21 tRNA(Tyr), cytoplasmic + 19 tRNA(Ala), cytoplasmic + 11 tRNA(Asn), cytoplasmic + 11 tRNA(Gln), cytoplasmic + 31 tRNA(Gly), cytoplasmic + 29 tRNA(Lys), cytoplasmic + 15 tRNA(Phe), cytoplasmic + 19 tRNA(Pro), cytoplasmic + 28 tRNA(Ser), cytoplasmic + 20 tRNA(Thr), cytoplasmic + 22 tRNA(Asp), cytoplasmic + KLMA 10437 peptide + 18 s_1583 + 23 s_1591 in the cytoplasm. r_KLMA_10437_peptide_translation, no gene assigned.
- 1085 ATP + 2170 H2O + 1085 GTP + 28 Val-tRNA(Val) + 33 Ile-tRNA(Ile) + 51 Leu-tRNA(Leu) + 6 Trp-tRNA(Trp) + 13 Met-tRNA(Met) + 5 Cys-tRNA(Cys) + 12 His-tRNA(His) + 25 Tyr-tRNA(Tyr) + 21 Ala-tRNA(Ala) + 38 Asn-tRNA(Asn) + 16 Gln-tRNA(Gln) + 35 Gly-tRNA(Gly) + 52 Lys-tRNA(Lys) + 29 Phe-tRNA(Phe) + 21 Pro-tRNA(Pro) + 48 Ser-tRNA(Ser) + 28 Thr-tRNA(Thr) + 28 Asp-tRNA(Asp) + 24 s_0428 + 29 s_0748 => 2170 H+ + 1085 ADP + 2170 phosphate + 1085 GDP + 28 tRNA(Val), cytoplasmic + 33 tRNA(Ile), cytoplasmic + 51 tRNA(Leu), cytoplasmic + 6 tRNA(Trp), cytoplasmic + 13 tRNA(Met), cytoplasmic + 5 tRNA(Cys), cytoplasmic + 12 tRNA(His), cytoplasmic + 25 tRNA(Tyr), cytoplasmic + 21 tRNA(Ala), cytoplasmic + 38 tRNA(Asn), cytoplasmic + 16 tRNA(Gln), cytoplasmic + 35 tRNA(Gly), cytoplasmic + 52 tRNA(Lys), cytoplasmic + 29 tRNA(Phe), cytoplasmic + 21 tRNA(Pro), cytoplasmic + 48 tRNA(Ser), cytoplasmic + 28 tRNA(Thr), cytoplasmic + 28 tRNA(Asp), cytoplasmic + KLMA 10439 peptide + 24 s_1583 + 29 s_1591 in the cytoplasm. r_KLMA_10439_peptide_translation, no gene assigned.
- 809 ATP + 1618 H2O + 809 GTP + 22 Val-tRNA(Val) + 25 Ile-tRNA(Ile) + 27 Leu-tRNA(Leu) + 8 Trp-tRNA(Trp) + 7 Met-tRNA(Met) + 4 His-tRNA(His) + 25 Tyr-tRNA(Tyr) + 30 Ala-tRNA(Ala) + 23 Asn-tRNA(Asn) + 12 Gln-tRNA(Gln) + 33 Gly-tRNA(Gly) + 33 Lys-tRNA(Lys) + 17 Phe-tRNA(Phe) + 24 Pro-tRNA(Pro) + 17 Ser-tRNA(Ser) + 21 Thr-tRNA(Thr) + 20 Asp-tRNA(Asp) + 21 s_0428 + 35 s_0748 => 1618 H+ + 809 ADP + 1618 phosphate + 809 GDP + 22 tRNA(Val), cytoplasmic + 25 tRNA(Ile), cytoplasmic + 27 tRNA(Leu), cytoplasmic + 8 tRNA(Trp), cytoplasmic + 7 tRNA(Met), cytoplasmic + 4 tRNA(His), cytoplasmic + 25 tRNA(Tyr), cytoplasmic + 30 tRNA(Ala), cytoplasmic + 23 tRNA(Asn), cytoplasmic + 12 tRNA(Gln), cytoplasmic + 33 tRNA(Gly), cytoplasmic + 33 tRNA(Lys), cytoplasmic + 17 tRNA(Phe), cytoplasmic + 24 tRNA(Pro), cytoplasmic + 17 tRNA(Ser), cytoplasmic + 21 tRNA(Thr), cytoplasmic + 20 tRNA(Asp), cytoplasmic + KLMA 10458 peptide + 21 s_1583 + 35 s_1591 in the cytoplasm. r_KLMA_10458_peptide_translation, no gene assigned.
- 877 ATP + 1754 H2O + 877 GTP + 32 Val-tRNA(Val) + 22 Ile-tRNA(Ile) + 45 Leu-tRNA(Leu) + 5 Trp-tRNA(Trp) + 8 Met-tRNA(Met) + Cys-tRNA(Cys) + 8 His-tRNA(His) + 11 Tyr-tRNA(Tyr) + 55 Ala-tRNA(Ala) + 22 Asn-tRNA(Asn) + 11 Gln-tRNA(Gln) + 36 Gly-tRNA(Gly) + 36 Lys-tRNA(Lys) + 13 Phe-tRNA(Phe) + 15 Pro-tRNA(Pro) + 32 Ser-tRNA(Ser) + 19 Thr-tRNA(Thr) + 26 Asp-tRNA(Asp) + 12 s_0428 + 29 s_0748 => 1754 H+ + 877 ADP + 1754 phosphate + 877 GDP + 32 tRNA(Val), cytoplasmic + 22 tRNA(Ile), cytoplasmic + 45 tRNA(Leu), cytoplasmic + 5 tRNA(Trp), cytoplasmic + 8 tRNA(Met), cytoplasmic + tRNA(Cys), cytoplasmic + 8 tRNA(His), cytoplasmic + 11 tRNA(Tyr), cytoplasmic + 55 tRNA(Ala), cytoplasmic + 22 tRNA(Asn), cytoplasmic + 11 tRNA(Gln), cytoplasmic + 36 tRNA(Gly), cytoplasmic + 36 tRNA(Lys), cytoplasmic + 13 tRNA(Phe), cytoplasmic + 15 tRNA(Pro), cytoplasmic + 32 tRNA(Ser), cytoplasmic + 19 tRNA(Thr), cytoplasmic + 26 tRNA(Asp), cytoplasmic + KLMA 10462 peptide + 12 s_1583 + 29 s_1591 in the cytoplasm. r_KLMA_10462_peptide_translation, no gene assigned.
- 851 ATP + 1702 H2O + 851 GTP + 36 Val-tRNA(Val) + 24 Ile-tRNA(Ile) + 34 Leu-tRNA(Leu) + 10 Trp-tRNA(Trp) + 4 Met-tRNA(Met) + 4 Cys-tRNA(Cys) + 10 His-tRNA(His) + 20 Tyr-tRNA(Tyr) + 33 Ala-tRNA(Ala) + 20 Asn-tRNA(Asn) + 25 Gln-tRNA(Gln) + 28 Gly-tRNA(Gly) + 20 Lys-tRNA(Lys) + 16 Phe-tRNA(Phe) + 25 Pro-tRNA(Pro) + 26 Ser-tRNA(Ser) + 24 Thr-tRNA(Thr) + 24 Asp-tRNA(Asp) + 18 s_0428 + 24 s_0748 => 1702 H+ + 851 ADP + 1702 phosphate + 851 GDP + 36 tRNA(Val), cytoplasmic + 24 tRNA(Ile), cytoplasmic + 34 tRNA(Leu), cytoplasmic + 10 tRNA(Trp), cytoplasmic + 4 tRNA(Met), cytoplasmic + 4 tRNA(Cys), cytoplasmic + 10 tRNA(His), cytoplasmic + 20 tRNA(Tyr), cytoplasmic + 33 tRNA(Ala), cytoplasmic + 20 tRNA(Asn), cytoplasmic + 25 tRNA(Gln), cytoplasmic + 28 tRNA(Gly), cytoplasmic + 20 tRNA(Lys), cytoplasmic + 16 tRNA(Phe), cytoplasmic + 25 tRNA(Pro), cytoplasmic + 26 tRNA(Ser), cytoplasmic + 24 tRNA(Thr), cytoplasmic + 24 tRNA(Asp), cytoplasmic + KLMA 10464 peptide + 18 s_1583 + 24 s_1591 in the cytoplasm. r_KLMA_10464_peptide_translation, no gene assigned.
- 987 ATP + 1974 H2O + 987 GTP + 30 Val-tRNA(Val) + 36 Ile-tRNA(Ile) + 44 Leu-tRNA(Leu) + 8 Trp-tRNA(Trp) + 10 Met-tRNA(Met) + 5 Cys-tRNA(Cys) + 11 His-tRNA(His) + 15 Tyr-tRNA(Tyr) + 50 Ala-tRNA(Ala) + 20 Asn-tRNA(Asn) + 15 Gln-tRNA(Gln) + 53 Gly-tRNA(Gly) + 32 Lys-tRNA(Lys) + 20 Phe-tRNA(Phe) + 21 Pro-tRNA(Pro) + 27 Ser-tRNA(Ser) + 18 Thr-tRNA(Thr) + 29 Asp-tRNA(Asp) + 20 s_0428 + 29 s_0748 => 1974 H+ + 987 ADP + 1974 phosphate + 987 GDP + 30 tRNA(Val), cytoplasmic + 36 tRNA(Ile), cytoplasmic + 44 tRNA(Leu), cytoplasmic + 8 tRNA(Trp), cytoplasmic + 10 tRNA(Met), cytoplasmic + 5 tRNA(Cys), cytoplasmic + 11 tRNA(His), cytoplasmic + 15 tRNA(Tyr), cytoplasmic + 50 tRNA(Ala), cytoplasmic + 20 tRNA(Asn), cytoplasmic + 15 tRNA(Gln), cytoplasmic + 53 tRNA(Gly), cytoplasmic + 32 tRNA(Lys), cytoplasmic + 20 tRNA(Phe), cytoplasmic + 21 tRNA(Pro), cytoplasmic + 27 tRNA(Ser), cytoplasmic + 18 tRNA(Thr), cytoplasmic + 29 tRNA(Asp), cytoplasmic + KLMA 10468 peptide + 20 s_1583 + 29 s_1591 in the cytoplasm. r_KLMA_10468_peptide_translation, no gene assigned.
- 1019 ATP + 2038 H2O + 1019 GTP + 41 Val-tRNA(Val) + 39 Ile-tRNA(Ile) + 51 Leu-tRNA(Leu) + 9 Trp-tRNA(Trp) + 20 Met-tRNA(Met) + 15 Cys-tRNA(Cys) + 6 His-tRNA(His) + 25 Tyr-tRNA(Tyr) + 32 Ala-tRNA(Ala) + 24 Asn-tRNA(Asn) + 11 Gln-tRNA(Gln) + 42 Gly-tRNA(Gly) + 25 Lys-tRNA(Lys) + 31 Phe-tRNA(Phe) + 16 Pro-tRNA(Pro) + 43 Ser-tRNA(Ser) + 22 Thr-tRNA(Thr) + 15 Asp-tRNA(Asp) + 16 s_0428 + 26 s_0748 => 2038 H+ + 1019 ADP + 2038 phosphate + 1019 GDP + 41 tRNA(Val), cytoplasmic + 39 tRNA(Ile), cytoplasmic + 51 tRNA(Leu), cytoplasmic + 9 tRNA(Trp), cytoplasmic + 20 tRNA(Met), cytoplasmic + 15 tRNA(Cys), cytoplasmic + 6 tRNA(His), cytoplasmic + 25 tRNA(Tyr), cytoplasmic + 32 tRNA(Ala), cytoplasmic + 24 tRNA(Asn), cytoplasmic + 11 tRNA(Gln), cytoplasmic + 42 tRNA(Gly), cytoplasmic + 25 tRNA(Lys), cytoplasmic + 31 tRNA(Phe), cytoplasmic + 16 tRNA(Pro), cytoplasmic + 43 tRNA(Ser), cytoplasmic + 22 tRNA(Thr), cytoplasmic + 15 tRNA(Asp), cytoplasmic + KLMA 10475 peptide + 16 s_1583 + 26 s_1591 in the cytoplasm. r_KLMA_10475_peptide_translation, no gene assigned.
- 833 ATP + 1666 H2O + 833 GTP + 30 Val-tRNA(Val) + 22 Ile-tRNA(Ile) + 43 Leu-tRNA(Leu) + 3 Trp-tRNA(Trp) + 12 Met-tRNA(Met) + 3 Cys-tRNA(Cys) + 8 His-tRNA(His) + 18 Tyr-tRNA(Tyr) + 17 Ala-tRNA(Ala) + 19 Asn-tRNA(Asn) + 20 Gln-tRNA(Gln) + 23 Gly-tRNA(Gly) + 20 Lys-tRNA(Lys) + 23 Phe-tRNA(Phe) + 18 Pro-tRNA(Pro) + 42 Ser-tRNA(Ser) + 21 Thr-tRNA(Thr) + 35 Asp-tRNA(Asp) + 18 s_0428 + 21 s_0748 => 1666 H+ + 833 ADP + 1666 phosphate + 833 GDP + 30 tRNA(Val), cytoplasmic + 22 tRNA(Ile), cytoplasmic + 43 tRNA(Leu), cytoplasmic + 3 tRNA(Trp), cytoplasmic + 12 tRNA(Met), cytoplasmic + 3 tRNA(Cys), cytoplasmic + 8 tRNA(His), cytoplasmic + 18 tRNA(Tyr), cytoplasmic + 17 tRNA(Ala), cytoplasmic + 19 tRNA(Asn), cytoplasmic + 20 tRNA(Gln), cytoplasmic + 23 tRNA(Gly), cytoplasmic + 20 tRNA(Lys), cytoplasmic + 23 tRNA(Phe), cytoplasmic + 18 tRNA(Pro), cytoplasmic + 42 tRNA(Ser), cytoplasmic + 21 tRNA(Thr), cytoplasmic + 35 tRNA(Asp), cytoplasmic + KLMA 10481 peptide + 18 s_1583 + 21 s_1591 in the cytoplasm. r_KLMA_10481_peptide_translation, no gene assigned.
- 1509 ATP + 3018 H2O + 1509 GTP + 50 Val-tRNA(Val) + 37 Ile-tRNA(Ile) + 71 Leu-tRNA(Leu) + 13 Trp-tRNA(Trp) + 10 Met-tRNA(Met) + 10 Cys-tRNA(Cys) + 17 His-tRNA(His) + 37 Tyr-tRNA(Tyr) + 54 Ala-tRNA(Ala) + 44 Asn-tRNA(Asn) + 28 Gln-tRNA(Gln) + 41 Gly-tRNA(Gly) + 53 Lys-tRNA(Lys) + 29 Phe-tRNA(Phe) + 31 Pro-tRNA(Pro) + 60 Ser-tRNA(Ser) + 39 Thr-tRNA(Thr) + 44 Asp-tRNA(Asp) + 30 s_0428 + 56 s_0748 => 3018 H+ + 1509 ADP + 3018 phosphate + 1509 GDP + 50 tRNA(Val), cytoplasmic + 37 tRNA(Ile), cytoplasmic + 71 tRNA(Leu), cytoplasmic + 13 tRNA(Trp), cytoplasmic + 10 tRNA(Met), cytoplasmic + 10 tRNA(Cys), cytoplasmic + 17 tRNA(His), cytoplasmic + 37 tRNA(Tyr), cytoplasmic + 54 tRNA(Ala), cytoplasmic + 44 tRNA(Asn), cytoplasmic + 28 tRNA(Gln), cytoplasmic + 41 tRNA(Gly), cytoplasmic + 53 tRNA(Lys), cytoplasmic + 29 tRNA(Phe), cytoplasmic + 31 tRNA(Pro), cytoplasmic + 60 tRNA(Ser), cytoplasmic + 39 tRNA(Thr), cytoplasmic + 44 tRNA(Asp), cytoplasmic + KLMA 10483 peptide + 30 s_1583 + 56 s_1591 in the cytoplasm. r_KLMA_10483_peptide_translation, no gene assigned.
- 493 ATP + 986 H2O + 493 GTP + 18 Val-tRNA(Val) + 15 Ile-tRNA(Ile) + 24 Leu-tRNA(Leu) + Trp-tRNA(Trp) + 9 Met-tRNA(Met) + 3 Cys-tRNA(Cys) + 7 His-tRNA(His) + 6 Tyr-tRNA(Tyr) + 16 Ala-tRNA(Ala) + 7 Asn-tRNA(Asn) + 9 Gln-tRNA(Gln) + 13 Gly-tRNA(Gly) + 16 Lys-tRNA(Lys) + 8 Phe-tRNA(Phe) + 10 Pro-tRNA(Pro) + 17 Ser-tRNA(Ser) + 12 Thr-tRNA(Thr) + 13 Asp-tRNA(Asp) + 19 s_0428 + 23 s_0748 => 986 H+ + 493 ADP + 986 phosphate + 493 GDP + 18 tRNA(Val), cytoplasmic + 15 tRNA(Ile), cytoplasmic + 24 tRNA(Leu), cytoplasmic + tRNA(Trp), cytoplasmic + 9 tRNA(Met), cytoplasmic + 3 tRNA(Cys), cytoplasmic + 7 tRNA(His), cytoplasmic + 6 tRNA(Tyr), cytoplasmic + 16 tRNA(Ala), cytoplasmic + 7 tRNA(Asn), cytoplasmic + 9 tRNA(Gln), cytoplasmic + 13 tRNA(Gly), cytoplasmic + 16 tRNA(Lys), cytoplasmic + 8 tRNA(Phe), cytoplasmic + 10 tRNA(Pro), cytoplasmic + 17 tRNA(Ser), cytoplasmic + 12 tRNA(Thr), cytoplasmic + 13 tRNA(Asp), cytoplasmic + KLMA 10488 peptide + 19 s_1583 + 23 s_1591 in the cytoplasm. r_KLMA_10488_peptide_translation, no gene assigned.
- 933 ATP + 1866 H2O + 933 GTP + 31 Val-tRNA(Val) + 35 Ile-tRNA(Ile) + 37 Leu-tRNA(Leu) + 9 Met-tRNA(Met) + 5 Cys-tRNA(Cys) + 11 His-tRNA(His) + 17 Tyr-tRNA(Tyr) + 34 Ala-tRNA(Ala) + 26 Asn-tRNA(Asn) + 13 Gln-tRNA(Gln) + 33 Gly-tRNA(Gly) + 28 Lys-tRNA(Lys) + 22 Phe-tRNA(Phe) + 23 Pro-tRNA(Pro) + 46 Ser-tRNA(Ser) + 26 Thr-tRNA(Thr) + 26 Asp-tRNA(Asp) + 17 s_0428 + 27 s_0748 => 1866 H+ + 933 ADP + 1866 phosphate + 933 GDP + 31 tRNA(Val), cytoplasmic + 35 tRNA(Ile), cytoplasmic + 37 tRNA(Leu), cytoplasmic + 9 tRNA(Met), cytoplasmic + 5 tRNA(Cys), cytoplasmic + 11 tRNA(His), cytoplasmic + 17 tRNA(Tyr), cytoplasmic + 34 tRNA(Ala), cytoplasmic + 26 tRNA(Asn), cytoplasmic + 13 tRNA(Gln), cytoplasmic + 33 tRNA(Gly), cytoplasmic + 28 tRNA(Lys), cytoplasmic + 22 tRNA(Phe), cytoplasmic + 23 tRNA(Pro), cytoplasmic + 46 tRNA(Ser), cytoplasmic + 26 tRNA(Thr), cytoplasmic + 26 tRNA(Asp), cytoplasmic + KLMA 10493 peptide + 17 s_1583 + 27 s_1591 in the cytoplasm. r_KLMA_10493_peptide_translation, no gene assigned.
- 1109 ATP + 2218 H2O + 1109 GTP + 46 Val-tRNA(Val) + 39 Ile-tRNA(Ile) + 48 Leu-tRNA(Leu) + 5 Trp-tRNA(Trp) + 9 Met-tRNA(Met) + 9 Cys-tRNA(Cys) + 14 His-tRNA(His) + 25 Tyr-tRNA(Tyr) + 43 Ala-tRNA(Ala) + 23 Asn-tRNA(Asn) + 25 Gln-tRNA(Gln) + 26 Gly-tRNA(Gly) + 32 Lys-tRNA(Lys) + 25 Phe-tRNA(Phe) + 26 Pro-tRNA(Pro) + 44 Ser-tRNA(Ser) + 24 Thr-tRNA(Thr) + 32 Asp-tRNA(Asp) + 21 s_0428 + 38 s_0748 => 2218 H+ + 1109 ADP + 2218 phosphate + 1109 GDP + 46 tRNA(Val), cytoplasmic + 39 tRNA(Ile), cytoplasmic + 48 tRNA(Leu), cytoplasmic + 5 tRNA(Trp), cytoplasmic + 9 tRNA(Met), cytoplasmic + 9 tRNA(Cys), cytoplasmic + 14 tRNA(His), cytoplasmic + 25 tRNA(Tyr), cytoplasmic + 43 tRNA(Ala), cytoplasmic + 23 tRNA(Asn), cytoplasmic + 25 tRNA(Gln), cytoplasmic + 26 tRNA(Gly), cytoplasmic + 32 tRNA(Lys), cytoplasmic + 25 tRNA(Phe), cytoplasmic + 26 tRNA(Pro), cytoplasmic + 44 tRNA(Ser), cytoplasmic + 24 tRNA(Thr), cytoplasmic + 32 tRNA(Asp), cytoplasmic + KLMA 10498 peptide + 21 s_1583 + 38 s_1591 in the cytoplasm. r_KLMA_10498_peptide_translation, no gene assigned.